Organism: Tatumella ptyseos ATCC 33301
Category: Metabolite Pathway / Metabolic
Propagated by homology from SMP0653510

Description
The metabolism of 1-Acyl-sn-glycero-3-phosphoethanolamine compounds represents a tightly coordinated sequence of biosynthetic and degradative processes that connect lipid metabolism with central carbon pathways such as glycolysis. The pathway typically begins with the formation of glycerol 3-phosphate, generated through the NADPH-dependent reduction of dihydroxyacetone phosphate (DHAP) by glycerol-3-phosphate dehydrogenase, linking the lipid pathway to glycolytic intermediates. This glycerol 3-phosphate then serves as a foundational scaffold for phospholipid biosynthesis. In the first acylation step, glycerol-3-phosphate acyltransferase transfers an acyl group from a corresponding acyl-CoA (such as lauroyl-, myristoyl-, or palmitoyl-CoA) to the sn-1 position, producing a lysophosphatidic acid (LysoPA) species. A second acyl chain, typically unsaturated, is added at the sn-2 position by 1-acylglycerol-3-phosphate O-acyltransferase, forming a fully acylated phosphatidic acid (PA). This PA is then activated by CDP-diglyceride synthetase using cytidine triphosphate (CTP) to yield CDP-diacylglycerol (CDP-DG), a key intermediate in the biosynthesis of phospholipids. Through the action of phosphatidylserine synthase, L-serine is incorporated to form phosphatidylserine (PS), which is subsequently decarboxylated by phosphatidylserine decarboxylase to produce phosphatidylethanolamine (PE). This PE can then undergo N-acylation of its ethanolamine headgroup, catalyzed by phospholipase A1, which transfers an additional acyl group (often saturated) from an acyl-CoA to form 1-Acyl-sn-glycero-3-phosphoethanolamine (N-acyl-PE). At this point, the N-acyl-PE molecule may function as a membrane-associated signaling or structural lipid. However, it can also be routed back into central metabolism. Glycerophosphoryl diester phosphodiesterase hydrolyzes the compound to yield 1-acyl-sn-glycerol 3-phosphate, ethanolamine, and a proton. The liberated ethanolamine is further catabolized by ethanolamine ammonia-lyase, which converts it into acetaldehyde and ammonia. Acetaldehyde is then oxidized by acetaldehyde dehydrogenase in the presence of NAD⁺ and Coenzyme A to form acetyl-CoA, a core metabolic intermediate that feeds directly into the TCA cycle or glycolysis via the acetyl-CoA.

Pathway: 1-Acyl-sn-glycero-3-phosphoglycerol (N-C18:1) metabolism (SMP0698401)